One subsystem of TBepi2754Balanced (celawson87/reverseEcology), a genome-scale metabolic model of an organism or community that the file does not name: 3 reactions and 3 genes.

- H2O + O2 + Pyridoxamine phosphate -> NH3 + H2O2 + Pyridoxal phosphate in the cytoplasm. Pyridoxamine-5'-phosphate:oxygen oxidoreductase (deaminating) (EC 1.4.3.5), encoded by kb|g.236047.CDS.349.
- Glyceraldehyde3-phosphate + D-Ribulose5-phosphate + L-Glutamine -> 2 H+ + 3 H2O + Phosphate + L-Glutamate + Pyridoxal phosphate in the cytoplasm. rxn05144, encoded by kb|g.236047.CDS.878 or kb|g.236047.CDS.877.
- O2 + Pyridoxine phosphate -> H2O2 + Pyridoxal phosphate in the cytoplasm. Pyridoxine 5-phosphate:oxygen oxidoreductase (deaminating) (EC 1.4.3.5), encoded by kb|g.236047.CDS.349.

Subsystem: Pyridoxin (Vitamin B6) Biosynthesis